Organism: Saccharomyces cerevisiae
Category: Metabolic

## Reactions and transport
1. Hydrogen Ion + Glycerone phosphate + NADPH => NADP + Glycerol 3-phosphate
2. (2E)-Hexadecenoyl-CoA + Glycerol 3-phosphate => Coenzyme A + 1-palmitoylglycerol 3-phosphate; enzyme: Glycerol-3-phosphate O-acyltransferase (GPT2, SCT1)
3. Palmityl-CoA + 1-palmitoylglycerol 3-phosphate => Coenzyme A + PA(14:0/18:0); enzyme: oleoyl-CoA: lysophosphatidate acyltransferase (LOA1, ALE1, TGL4, SLC1, TGL5)
4. Transport: PA(14:0/18:0) [Mitochondrial Outer Membrane] => PA(14:0/18:0) [Inner Membrane]; transporter: Ups1/Mdm35p heterodimer (UPS1, MDM35)
5. Transport: PA(14:0/18:0) [Endoplasmic Reticulum] => PA(14:0/18:0) [Mitochondrial Outer Membrane]; transporter: ERMES COMPLEX (MMM1, MDM12, MDM10, MDM34)
6. Cytidine triphosphate + Hydrogen Ion + PA(14:0/18:0) => CDP-DG(14:0/18:0) + Pyrophosphate; enzyme: Phosphatidate cytidylyltransferase (CDS1, TAM41); EC 2.7.7.41
7. CDP-DG(14:0/18:0) + Glycerol 3-phosphate => Cytidine monophosphate + Hydrogen Ion + PGP(14:0/18:0); enzyme: CDP-diacylglycerol--glycerol-3-phosphate 3-phosphatidyltransferase (PGS1); EC 2.7.8.5
8. Water + PGP(14:0/18:0) => PG(14:0/18:0) + Phosphate; enzyme: Phosphatidylglycerophosphatase GEP4, mitochondrial (GEP4); EC 3.1.3.27
9. CDP-DG(18:1(11Z)/18:1(9Z)) + PG(14:0/18:0) => Cytidine monophosphate + CL(14:0/18:0/18:1(11Z)/18:1(9Z)) + Hydrogen Ion; enzyme: Cardiolipin synthase (CMP-forming) (CRD1); EC 2.7.8.41
10. CL(14:0/18:0/18:1(11Z)/18:1(9Z)) => CL(14:0/18:0/18:1(11Z)/18:1(9Z)) (the change is not specified)
11. CL(14:0/18:0/18:1(11Z)/18:1(9Z)) => 1-MLCL(0:0/16:0/16:0/16:0); enzyme: lipase Cldp1 (CENPK1137D_3078)
12. 1-MLCL(0:0/16:0/16:0/16:0) => 2-MLCL(16:0/16:0/16:0/0:0)
13. 2-MLCL(16:0/16:0/16:0/0:0) => 2-MLCL(16:0/16:0/16:0/0:0) (the change is not specified)
14. 2-MLCL(16:0/16:0/16:0/0:0) => CL(14:0/18:0/18:1(11Z)/18:1(9Z)); enzyme: transacylase Taz1p (CENPK1137D_1833)

## Proteins
Glycerol-3-phosphate O-acyltransferase 2 (GPT2, P36148); Glycerol-3-phosphate O-acyltransferase 1 (SCT1, P32784); acyl-CoA:lyso-phospholipid acyltransferase (ALE1, Q08548); Probable 1-acyl-sn-glycerol-3-phosphate acyltransferase (SLC1, P33333); Lipase 4 (TGL4, P36165); Lysophosphatidic acid:oleoyl-CoA acyltransferase 1 (LOA1, Q06508); Lipase 5 (TGL5, Q12043); CDP-diacylglycerol--glycerol-3-phosphate 3-phosphatidyltransferase (PGS1, P25578); Phosphatidate cytidylyltransferase, mitochondrial (TAM41, P53230); Phosphatidylglycerophosphatase GEP4, mitochondrial (GEP4, P38812); Protein UPS1, mitochondrial (UPS1, Q05776); Mitochondrial distribution and morphology protein 34 (MDM34, P53083); Phosphatidate cytidylyltransferase (CDS1, P38221); Mitochondrial distribution and morphology protein 35 (MDM35, O60200); Maintenance of mitochondrial morphology protein 1 (MMM1, P41800); Mitochondrial distribution and morphology protein 10 (MDM10, P18409); Mitochondrial distribution and morphology protein 12 (MDM12, Q92328); Cardiolipin synthase (CMP-forming) (CRD1, Q07560); lipase Cldp1 (CENPK1137D_3078, N1P9W4); transacylase Taz1p (CENPK1137D_1833, N1NWI7)

## Metabolites
(2E)-Hexadecenoyl-CoA; 1-MLCL(0:0/16:0/16:0/16:0); 1-palmitoylglycerol 3-phosphate; 2-MLCL(16:0/16:0/16:0/0:0); CDP-DG(14:0/18:0); CDP-DG(18:1(11Z)/18:1(9Z)); CL(14:0/18:0/18:1(11Z)/18:1(9Z)); Coenzyme A; Cytidine monophosphate; Cytidine triphosphate; Glycerol 3-phosphate; Glycerone phosphate; Hydrogen Ion; NADP; NADPH; PA(14:0/18:0); PG(14:0/18:0); PGP(14:0/18:0); Palmityl-CoA; Phosphate; Pyrophosphate; Water

## Description
The biosynthesis of cardiolipin (CL) begins in the endoplasmic reticulum. Glycerone phosphate interacts with an NADPH resulting in the release of NADP and glycerol 3-phosphate. Glycerol 3-phosphate reacts with glycerol-3-phosphate O-acyltransferase resulting in the release of 1-acyl-sn-glycerol 3-phosphate (lysophosphatidic acid or LysoPA). The resulting compound reacts with an acyl-CoA via lysophosphatidate acyltransferase, resulting in the release of a phosphatidic acid (PA or 1,2-diacyl-sn-glycerol 3-phosphate). Phosphatidic acid is transported to the mitochondrial outer membrane. Once in, it gets transported into the mitochondrial inner membrane. The phosphatidic acid reacts with cytidine triphosphate through a phosphatidate cytidyltransferase resulting in the release of a CDP-diacylglycerol (CDP-DG). The resulting compound reacts with a glycerol 3-phosphate through a CDP-diacylglycerol-glycerol-3-phosphate 3-phosphatidyltransferase resulting in the release of cytidine monophosphate and phosphatidylglycerophosphate (PGP). PGP reacts with phosphatidylglycerophosphatase GEP4 resulting in the release of phosphatidylglycerol (PG). PG reacts with a CDP-DG through a cardiolipin synthase resulting in the release of CL and cytidine monophosphate. Cardiolipin remodelling begins with the removal of an acyl chain to form 1-monolysocardiolipin (1-MLCL) via the lipase Cld1p. This is followed by the enzyme Taz1p transferring an acyl chain from a phospholipid (e.g. phosphatidylcholine) to reform cardiolipin.

Pathway: Cardiolipin Biosynthesis CL(14:0/18:0/18:1(11Z)/18:1(9Z)) (SMP0008383, PW009241)